glycolysis I (from glucose 6-phosphate) in an organism or community that the file does not name
Subsystem of ccme_p (ZOROLOLO/Chroococcidiopsis_GEM), a genome-scale metabolic model of an organism or community that the file does not name. It holds 44 reactions and 18 genes.

reaction | equation | compartment | EC | gene rule | PMID
2-phospho-D-glycerate hydro-lyase (phosphoenolpyruvate-forming) | 2-Phospho-D-glycerate ⇌ H2O + Phosphoenolpyruvate | cytosol | 4.2.1.11 | NZ_CP083761_1_2329 | -
ATP:pyruvate 2-O-phosphotransferase | H+ + ADP + Phosphoenolpyruvate → Pyruvate + ATP | cytosol | 2.7.1.40 | NZ_CP083761_1_1755 or NZ_CP083761_1_4600 | -
ATP:pyruvate,water phosphotransferase | H2O + Pyruvate + ATP → Phosphate + 3 H+ + AMP + Phosphoenolpyruvate | cytosol | 2.7.9.2 | NZ_CP083761_1_249 or NZ_CP083761_1_3880 | -
GTP:pyruvate 2-O-phosphotransferase | H+ + Phosphoenolpyruvate + GDP → Pyruvate + GTP | cytosol | 2.7.1.40 | NZ_CP083761_1_1755 or NZ_CP083761_1_4600 | -
CTP:pyruvate 2-O-phosphotransferase | H+ + Phosphoenolpyruvate + CDP → Pyruvate + CTP | cytosol | 2.7.1.40 | NZ_CP083761_1_1755 or NZ_CP083761_1_4600 | -
CTP:D-fructose-6-phosphate 1-phosphotransferase | CTP + D-fructose-6-phosphate → H+ + CDP + D-fructose-1,6-bisphosphate | cytosol | 2.7.1.11 | NZ_CP083761_1_4956 | -
D-Fructose-1,6-bisphosphate 1-phosphohydrolase | H2O + D-fructose-1,6-bisphosphate → Phosphate + D-fructose-6-phosphate | cytosol | 3.1.3.11 | NZ_CP083761_1_1251 or NZ_CP083761_1_131 | -
ATP:D-fructose-6-phosphate 1-phosphotransferase | ATP + D-fructose-6-phosphate → H+ + ADP + D-fructose-1,6-bisphosphate | cytosol | 2.7.1.11 | NZ_CP083761_1_4956 | -
D-fructose-1,6-bisphosphate D-glyceraldehyde-3-phosphate-lyase (glycerone-phosphate-forming) | D-fructose-1,6-bisphosphate ⇌ Glycerone-phosphate + Glyceraldehyde3-phosphate | cytosol | 4.1.2.13 | NZ_CP083761_1_108 or NZ_CP083761_1_4452 | -
D-glyceraldehyde-3-phosphate aldose-ketose-isomerase | Glyceraldehyde3-phosphate ⇌ Glycerone-phosphate | cytosol | 5.3.1.1 | NZ_CP083761_1_4747 | -
Sedoheptulose 1,7-bisphosphate D-glyceraldehyde-3-phosphate-lyase | Sedoheptulose 1,7-bisphosphate ⇌ Glycerone-phosphate + D-Erythrose4-phosphate | cytosol | 4.1.2.13 | NZ_CP083761_1_108 or NZ_CP083761_1_4452 | -
D-Fructose 1-phosphate D-glyceraldehyde-3-phosphate-lyase | D-fructose-1-phosphate ⇌ Glycerone-phosphate + D-Glyceraldehyde | cytosol | 4.1.2.13 | NZ_CP083761_1_108 or NZ_CP083761_1_4452 | -
beta-D-fructose-1,6-bisphosphate D-glyceraldehyde-3-phosphate-lyase (glycerone-phosphate-forming) | 1,6-di-O-phosphonato-beta-D-fructofuranose ⇌ Glycerone-phosphate + Glyceraldehyde3-phosphate | cytosol | 4.1.2.13 | NZ_CP083761_1_108 or NZ_CP083761_1_4452 | -
D-Glyceraldehyde-3-phosphate:NAD+ oxidoreductase(phosphorylating) | Phosphate + NAD + Glyceraldehyde3-phosphate ⇌ H+ + NADH + 1,3-Bisphospho-D-glycerate | cytosol | 1.2.1.13 | NZ_CP083761_1_250 or NZ_CP083761_1_79 | -
ATP:3-phospho-D-glycerate 1-phosphotransferase | 3-Phosphoglycerate + ATP ⇌ ADP + 1,3-Bisphospho-D-glycerate | cytosol | 2.7.2.3 | NZ_CP083761_1_528 | -
3-phospho-D-glycerate 1,2-phosphomutase | H+ + 1,3-Bisphospho-D-glycerate → DPG | cytosol | 5.4.2.11 | - | -
2,3-bisphospho-D-glycerate 2-phosphohydrolase | H2O + DPG → Phosphate + 2 H+ + 3-Phosphoglycerate | cytosol | 5.4.2.11 | - | -
2-Phospho-D-glycerate 2,3-phosphomutase | 2-Phospho-D-glycerate ⇌ 3-Phosphoglycerate | cytosol | 5.4.2.12 | NZ_CP083761_1_2610 or NZ_CP083761_1_3234 or NZ_CP083761_1_3836 | -
UTP:D-fructose-6-phosphate 1-phosphotransferase | UTP + D-fructose-6-phosphate → H+ + UDP + D-fructose-1,6-bisphosphate | cytosol | 2.7.1.11 | NZ_CP083761_1_4956 | -
ITP:D-fructose-6-phosphate 1-phosphotransferase | ITP + D-fructose-6-phosphate → H+ + IDP + D-fructose-1,6-bisphosphate | cytosol | 2.7.1.11 | NZ_CP083761_1_4956 | -
ITP:pyruvate 2-O-phosphotransferase | H+ + Phosphoenolpyruvate + IDP → Pyruvate + ITP | cytosol | 2.7.1.40 | NZ_CP083761_1_1755 or NZ_CP083761_1_4600 | -
ITP:Sedoheptulose 7-phosphate 1-phosphotransferase | ITP + Sedoheptulose7-phosphate → H+ + IDP + Sedoheptulose 1,7-bisphosphate | cytosol | 2.7.1.11 | NZ_CP083761_1_4956 | -
ITP:D-Tagatose 6-phosphate 1-phosphotransferase | ITP + D-Tagatose 6-phosphate → H+ + IDP + D-Tagatose 1,6-biphosphate | cytosol | 2.7.1.11 | NZ_CP083761_1_4956 | -
ITP:D-fructose-6-phosphate 1-phosphotransferase | ITP + 6-O-phosphonato-beta-D-fructofuranose → H+ + IDP + 1,6-di-O-phosphonato-beta-D-fructofuranose | cytosol | 2.7.1.11 | NZ_CP083761_1_4956 | -
beta-D-Fructose 1,6-bisphosphate 1-phosphohydrolase | H2O + 1,6-di-O-phosphonato-beta-D-fructofuranose → Phosphate + 6-O-phosphonato-beta-D-fructofuranose | cytosol | 3.1.3.11 | NZ_CP083761_1_1251 or NZ_CP083761_1_131 | -
CTP:D-fructose-6-phosphate 1-phosphotransferase | CTP + 6-O-phosphonato-beta-D-fructofuranose → H+ + CDP + 1,6-di-O-phosphonato-beta-D-fructofuranose | cytosol | 2.7.1.11 | NZ_CP083761_1_4956 | -
Fructose-bisphosphatase | H2O + 1,6-di-O-phosphonato-beta-D-fructofuranose → Phosphate + D-fructose-6-phosphate | cytosol | 3.1.3.11 | NZ_CP083761_1_1251 or NZ_CP083761_1_131 | -
D-glucose-6-phosphate aldose-ketose-isomerase | D-glucose-6-phosphate ⇌ D-fructose-6-phosphate | cytosol | 5.3.1.9 | NZ_CP083761_1_4580 | -
beta-D-Glucose 6-phosphate ketol-isomerase | beta-D-Glucose 6-phosphate ⇌ D-fructose-6-phosphate | cytosol | 5.3.1.9 | NZ_CP083761_1_4580 | -
UTP:D-fructose-6-phosphate 1-phosphotransferase | UTP + 6-O-phosphonato-beta-D-fructofuranose → H+ + UDP + 1,6-di-O-phosphonato-beta-D-fructofuranose | cytosol | 2.7.1.11 | NZ_CP083761_1_4956 | -
alpha-D-Glucose 6-phosphate ketol-isomerase | 6-O-phosphonato-alpha-D-glucopyranose ⇌ 6-O-phosphonato-beta-D-fructofuranose | cytosol | 5.3.1.9 | NZ_CP083761_1_4580 | -
ATP:D-fructose-6-phosphate 1-phosphotransferase | ATP + 6-O-phosphonato-beta-D-fructofuranose → H+ + ADP + 1,6-di-O-phosphonato-beta-D-fructofuranose | cytosol | 2.7.1.11 | NZ_CP083761_1_4956 | -
CTP:Sedoheptulose 7-phosphate 1-phosphotransferase | CTP + Sedoheptulose7-phosphate → H+ + CDP + Sedoheptulose 1,7-bisphosphate | cytosol | 2.7.1.11 | NZ_CP083761_1_4956 | -
CTP:D-Tagatose 6-phosphate 1-phosphotransferase | CTP + D-Tagatose 6-phosphate → H+ + CDP + D-Tagatose 1,6-biphosphate | cytosol | 2.7.1.11 | NZ_CP083761_1_4956 | -
UTP:pyruvate 2-O-phosphotransferase | H+ + UDP + Phosphoenolpyruvate → Pyruvate + UTP | cytosol | 2.7.1.40 | NZ_CP083761_1_1755 or NZ_CP083761_1_4600 | -
UTP:Sedoheptulose 7-phosphate 1-phosphotransferase | UTP + Sedoheptulose7-phosphate → H+ + UDP + Sedoheptulose 1,7-bisphosphate | cytosol | 2.7.1.11 | NZ_CP083761_1_4956 | -
UTP:D-Tagatose 6-phosphate 1-phosphotransferase | UTP + D-Tagatose 6-phosphate → H+ + UDP + D-Tagatose 1,6-biphosphate | cytosol | 2.7.1.11 | NZ_CP083761_1_4956 | -
dATP:pyruvate 2-O-phosphotransferase | H+ + Phosphoenolpyruvate + dADP → Pyruvate + dATP | cytosol | 2.7.1.40 | NZ_CP083761_1_1755 or NZ_CP083761_1_4600 | -
dGTP:pyruvate 2-O-phosphotransferase | H+ + Phosphoenolpyruvate + dGDP → Pyruvate + dGTP | cytosol | 2.7.1.40 | NZ_CP083761_1_1755 or NZ_CP083761_1_4600 | -
NTP:pyruvate O2-phosphotransferase | H+ + Phosphoenolpyruvate + NDP → Pyruvate + NTP | cytosol | 2.7.1.40 | NZ_CP083761_1_1755 or NZ_CP083761_1_4600 | -
ATP:Sedoheptulose 7-phosphate 1-phosphotransferase | ATP + Sedoheptulose7-phosphate → H+ + ADP + Sedoheptulose 1,7-bisphosphate | cytosol | 2.7.1.11 | NZ_CP083761_1_4956 | -
alpha-D-Glucose 6-phosphate ketol-isomerase | D-glucose-6-phosphate ⇌ beta-D-Glucose 6-phosphate | cytosol | 5.3.1.9 | NZ_CP083761_1_4580 | -
ATP:D-tagatose-6-phosphate 1-phosphotransferase | ATP + D-Tagatose 6-phosphate → H+ + ADP + D-Tagatose 1,6-biphosphate | cytosol | 2.7.1.11 | NZ_CP083761_1_4956 | -
3-Phospho-D-erythronate hydro-lyase | 3-Phospho-D-erythronate ⇌ H2O + Phosphoenol-4-deoxy-3-tetrulosonate | cytosol | 4.2.1.11 | NZ_CP083761_1_2329 | -

Genes: NZ_CP083761_1_249, NZ_CP083761_1_3880, NZ_CP083761_1_1755, NZ_CP083761_1_4600, NZ_CP083761_1_2329, NZ_CP083761_1_4956, NZ_CP083761_1_1251, NZ_CP083761_1_131, NZ_CP083761_1_4580, NZ_CP083761_1_4747, NZ_CP083761_1_250, NZ_CP083761_1_79, NZ_CP083761_1_108, NZ_CP083761_1_4452, NZ_CP083761_1_528, NZ_CP083761_1_2610, NZ_CP083761_1_3234, NZ_CP083761_1_3836